Nucleotide interconversion in Helicobacter pylori Hp A 4
Subsystem of AGORA2 Helicobacter pylori Hp A 4, a genome-scale metabolic model of Helicobacter pylori Hp A 4, version 2.01. It holds 53 reactions and 30 genes.
Reactions are grouped by the subsystem they have in other AGORA2 strains.

1. 2,3-Cyclic UMP 3-nucleotidohydrolase (23PDE2), EC 3.1.4.16
   2,3-cyclic UMP(1-) + Water → 3-UMP(2-) + proton  (cytoplasm)
   Genes: WP_001228577.1 or DV56_RS03475

2. 2,3-Cyclic CMP 3-nucleotidohydrolase (23PDE4), EC 3.1.4.16
   2,3-Cyclic CMP + Water → 3-cmp + proton  (cytoplasm)
   Genes: WP_001228577.1 or DV56_RS03475

3. 2,3-Cyclic AMP 3-nucleotidohydrolase (23PDE7), EC 3.1.4.16
   2,3-Cyclic AMP + Water → 3-AMP(2-) + proton  (cytoplasm)
   Genes: DV56_RS03475 or WP_001228577.1

4. 2,3-Cyclic GMP 3-nucleotidohydrolase (23PDE9), EC 3.1.4.16
   2,3-Cyclic GMP + Water → 3-GMP + proton  (cytoplasm)
   Genes: WP_001228577.1 or DV56_RS03475

5. Adenylate Kinase (ADK1), EC 2.7.4.3
   AMP + ATP ⇌ 2 ADP  (cytoplasm)
   Genes: 992032.3.803_17.peg

6. adenylate kinase (Inorganic triphosphate) (ADK2), EC 2.7.4.3
   AMP + triphosphate(5-) ⇌ ADP + Diphosphate  (cytoplasm)
   Genes: WP_000811287.1 or DV56_RS06330

7. Adentylate Kinase (GTP) (ADK3), EC 2.7.4.10, 2.7.4.4
   AMP + GTP ⇌ ADP + GDP  (cytoplasm)
   Genes: 992032.3.803_17.peg

8. Adenosine Kinase (ADNK1), EC 2.7.1.20, 2.7.1.74
   Adenosine + ATP → ADP + AMP + proton  (cytoplasm)
   Genes: DV56_RS07385 or WP_000601300.1

9. 3, 5-Bisphosphate Nucleotidase (BPNT), EC 3.1.3.7, 3.1.3.97
   Water + adenosine 3,5-bismonophosphate(4-) → AMP + hydrogenphosphate  (cytoplasm)

10. Cytidylate Kinase (CMP) (CYTK1), EC 2.7.4.14, 2.7.4.25
   ATP + CMP ⇌ ADP + CDP  (cytoplasm)

11. adenylate kinase (CTP) (ADK5)
   AMP + CTP ⇌ ADP + CDP  (cytoplasm)
   Genes: 992032.3.803_17.peg

12. Nucleoside-Diphosphate Kinase (ATP:CDP) (NDPK3), EC 2.7.4.6
   ATP + CDP ⇌ ADP + CTP  (cytoplasm)
   Genes: DV56_RS03925 or WP_000813732.1

13. dCTP deaminase (DCTPD2), EC 3.5.4.13
   CTP + Water + proton → Ammonium + UTP  (cytoplasm)
   Genes: DV56_RS05420 or WP_000523100.1

14. CTP Synthase (NH3) (CTPS1), EC 6.3.4.2
   ATP + Ammonium + UTP → ADP + CTP + 2 proton + hydrogenphosphate  (cytoplasm)
   Genes: DV56_RS04630

15. Nucleoside-Diphosphate Kinase (ATP:UDP) (NDPK2), EC 2.7.4.6
   ATP + UDP ⇌ ADP + UTP  (cytoplasm)
   Genes: 992032.3.297_16.peg

16. Uridine triphosphate:AMP phosphotransferase (UTPATPT), EC 2.7.4.10
   AMP + UTP ⇌ ADP + UDP  (cytoplasm)
   Genes: 992032.3.803_17.peg

17. Ribonucleoside-Diphosphate Reductase (CDP) (RNDR3), EC 1.17.4.1
   CDP + Reduced thioredoxin → dCDP + Water + Oxidized thioredoxin  (cytoplasm)
   Genes: DV56_RS05380 or DV56_RS06645

18. adenylate kinase (dCTP) (ADK8)
   AMP + dCTP ⇌ ADP + dCDP  (cytoplasm)
   Genes: 992032.3.803_17.peg

19. Nucleoside-Diphosphate Kinase (ATP:dCDP) (NDPK7), EC 2.7.4.6
   ATP + dCDP ⇌ ADP + dCTP  (cytoplasm)
   Genes: DV56_RS03925 or WP_000813732.1

20. dCTP deaminase (DCTPD), EC 3.5.4.13
   dCTP + Water + proton → dUTP + Ammonium  (cytoplasm)
   Genes: DV56_RS05420 or WP_000523100.1

21. adenylate kinase (dUTP) (ADK11)
   AMP + dUTP ⇌ ADP + dUDP  (cytoplasm)
   Genes: 992032.3.803_17.peg

22. Nucleoside-Diphosphate Kinase (ATP:dUDP) (NDPK6), EC 2.7.4.6
   ATP + dUDP ⇌ ADP + dUTP  (cytoplasm)
   Genes: DV56_RS03925 or WP_000813732.1

23. ATP:dUMP Phosphotransferase (URIDK3), EC 3.2.1.18
   ATP + dUMP ⇌ ADP + dUDP  (cytoplasm)
   Genes: DV56_RS04530 or WP_001058030.1 or WP_000289760.1

24. Deoxyadenosine Deaminase (DADA), EC 3.5.4.4
   2-deoxyadenosine + Water + proton → Deoxyinosine + Ammonium  (cytoplasm)
   Genes: WP_000087147.1

25. Deoxyguanylate Kinase (dGMP:ATP) (DGK1), EC 2.7.4.12, 2.7.4.13, 2.7.4.8
   ATP + dGMP ⇌ ADP + dGDP  (cytoplasm)
   Genes: WP_001058030.1 or DV56_RS04530 or DV56_RS04530 or WP_001058030.1

26. adenylate kinase (dGTP) (ADK9)
   AMP + dGTP ⇌ ADP + dGDP  (cytoplasm)
   Genes: 992032.3.803_17.peg

27. Nucleoside-Diphosphate Kinase (ATP:dGDP) (NDPK5), EC 2.7.4.6
   ATP + dGDP ⇌ ADP + dGTP  (cytoplasm)
   Genes: DV56_RS03925 or WP_000813732.1

28. Deoxyuridine Phosphorylase (DURIPP), EC 2.4.2.1, 2.4.2.2, 2.4.2.3, 2.4.2.4
   Deoxyuridine + hydrogenphosphate ⇌ 2-Deoxy-D-ribose 1-phosphate + uracil  (cytoplasm)
   Genes: DV56_RS08530 or WP_000725439.1 or WP_000922972.1 or WP_000187722.1

29. Nucleoside-Diphosphate Kinase (ATP:GDP) (NDPK1), EC 2.7.4.6
   ATP + GDP ⇌ ADP + GTP  (cytoplasm)
   Genes: DV56_RS03925 or WP_000813732.1

30. Nucleoside-Diphosphate Kinase (ATP:DIDP) (NDPK10), EC 2.7.4.6
   ATP + dIDP ⇌ ADP + dITP(4-)  (cytoplasm)
   Genes: WP_000813732.1

31. Nucleoside-Diphosphate Kinase (ATP:IDP) (NDPK9), EC 2.7.4.6
   ATP + IDP(3-) ⇌ ADP + ITP(3-)  (cytoplasm)
   Genes: DV56_RS03925 or WP_000813732.1

32. ATP:nucleoside-phosphate phosphotransferase (NPPH)
   ATP + Nucleoside phosphate ⇌ ADP + Nucleoside diphosphate  (cytoplasm)
   Genes: DV56_RS04530 or WP_001058030.1

33. guanosine-3,5-bis(diphosphate) 3-diphosphatase (PPGPPDP), EC 3.1.7.2
   Water + Guanosine 3,5-bis(diphosphate) → GDP + Diphosphate  (cytoplasm)
   Genes: DV56_RS07105

34. Purine-Nucleoside Phosphorylase (Adenosine) (PUNP1), EC 2.4.2.1
   Adenosine + hydrogenphosphate ⇌ Adenine + alpha-D-Ribose 1-phosphate  (cytoplasm)
   Genes: DV56_RS08530 or WP_000187722.1 or WP_000922972.1 or WP_000725439.1

35. Purine-Nucleoside Phosphorylase (Xanthosine) (PUNP7), EC 2.4.2.-, 2.4.2.1
   hydrogenphosphate + xanthosine ⇌ alpha-D-Ribose 1-phosphate + Xanthine  (cytoplasm)
   Genes: DV56_RS08530 or WP_000725439.1 or WP_000187722.1 or WP_000922972.1

36. Ribonucleoside-Diphosphate Reductase (ADP) (RNDR1), EC 1.17.4.1
   ADP + Reduced thioredoxin → dADP + Water + Oxidized thioredoxin  (cytoplasm)
   Genes: DV56_RS05380 or DV56_RS06645

37. adenylate kinase (dATP) (ADK7)
   AMP + dATP ⇌ ADP + dADP  (cytoplasm)
   Genes: 992032.3.803_17.peg

38. guanylate kinase (GMPdATP) (GK2), EC 2.7.4.8
   dATP + GMP ⇌ dADP + GDP  (cytoplasm)
   Genes: DV56_RS04530 or WP_001058030.1

39. Nucleoside-Diphosphate Kinase (ATP:dADP) (NDPK8), EC 2.7.4.6
   ATP + dADP ⇌ ADP + dATP  (cytoplasm)
   Genes: DV56_RS03925 or WP_000813732.1

40. ATP:AMP Phosphotransferase Ec:2.7.4.11 (r0345)
   ATP + dAMP(2-) ⇌ ADP + dADP  (cytoplasm)
   Genes: WP_000811287.1 or DV56_RS06330

41. Ribonucleoside-Diphosphate Reductase (GDP) (RNDR2), EC 1.17.4.1
   GDP + Reduced thioredoxin → dGDP + Water + Oxidized thioredoxin  (cytoplasm)
   Genes: DV56_RS05380 or DV56_RS06645

42. Ribonucleoside-Diphosphate Reductase (UDP) (RNDR4), EC 1.17.4.1
   Reduced thioredoxin + UDP → dUDP + Water + Oxidized thioredoxin  (cytoplasm)
   Genes: DV56_RS05380 or DV56_RS06645

43. Sulfate Adenylyltransferase (SADT), EC 2.7.7.4
   ATP + proton + sulfate → 5-adenylyl sulfate(2-) + Diphosphate  (cytoplasm)
   Genes: 992032.3.1008_11.peg

44. Thymidylate Synthase (TMDS), EC 2.1.1.45
   dUMP + 5,10-Methylenetetrahydrofolate → 7,8-Dihydrofolate + dTMP  (cytoplasm)

45. DTMP Kinase (DTMPK), EC 2.7.4.12, 2.7.4.13, 2.7.4.9
   ATP + dTMP → ADP + dTDP  (cytoplasm)
   Genes: DV56_RS10110 or WP_000289760.1

46. adenylate kinase (dTTP) (ADK10)
   AMP + dTTP ⇌ ADP + dTDP  (cytoplasm)
   Genes: 992032.3.803_17.peg

47. Nucleoside-Diphosphate Kinase (ATP:dTDP) (NDPK4), EC 2.7.4.6
   ATP + dTDP ⇌ ADP + dTTP  (cytoplasm)
   Genes: DV56_RS03925 or WP_000813732.1

48. UMP Kinase (UMPK), EC 2.7.4.14, 2.7.4.22, 2.7.4.4
   ATP + UMP ⇌ ADP + UDP  (cytoplasm)
   Genes: WP_000811287.1 or DV56_RS06330 or DV56_RS04530 or WP_001058030.1

49. Adenylosuccinate Synthase (ADSS), EC 6.3.4.4
   L-aspartate + GTP + IMP → N6-(1,2-Dicarboxyethyl)-AMP + GDP + 2 proton + hydrogenphosphate  (cytoplasm)
   Genes: 992032.3.357.peg

50. Guanylate Kinase (GMP:ATP) (GK1), EC 2.7.4.8
   ATP + GMP ⇌ ADP + GDP  (cytoplasm)
   Genes: DV56_RS04530 or WP_001058030.1 or WP_001058030.1 or DV56_RS04530

51. GMP Reductase (GMPR), EC 1.7.1.7
   GMP + 2 proton + Nicotinamide adenine dinucleotide phosphate - reduced → IMP + Nicotinamide adenine dinucleotide phosphate + Ammonium  (cytoplasm)
   Genes: 992032.3.1049.peg

52. IMP Dehydrogenase (IMPD), EC 1.1.1.205
   Water + IMP + Nicotinamide adenine dinucleotide → proton + Nicotinamide adenine dinucleotide - reduced + Xanthosine 5-phosphate  (cytoplasm)
   Genes: 992032.3.644_19.peg

53. GMP Synthase (GMPS2), EC 6.3.5.2
   ATP + L-glutamine + Water + Xanthosine 5-phosphate → AMP + L-glutamate + GMP + 2 proton + Diphosphate  (cytoplasm)
   Genes: 992032.3.1025_17.peg